drosopterin and aurodrosopterin biosynthesis in an organism or community that the file does not name
Subsystem of output_orthofinder_from_LF82 (PaulineGHG/aucomana), a genome-scale metabolic model of an organism or community that the file does not name. It holds 3 reactions and 3 genes.

reaction | equation | compartment | EC | gene rule | PMID
GTP-CYCLOHYDRO-I-RXN: GTP cyclohydrolase I | GTP + H2O => H+ + formate + 7,8-dihydroneopterin 3'-triphosphate | cytosol | - | UTI89_C2427 | -
4.2.3.12-RXN: 6-pyruvoyl tetrahydrobiopterin synthase | 7,8-dihydroneopterin 3'-triphosphate => (6R)-6-pyruvoyl-5,6,7,8-tetrahydropterin + triphosphate + H+ | cytosol | - | UTI89_C3129 | -
RXN-15261: dihydropterin deaminase | 7,8-dihydropterin + H2O + H+ => 7,8-dihydrolumazine + ammonium | cytosol | - | UTI89_C3268 | -